A KEGG organism pathway
Organism: Diaphorobacter sp. JS3050 (Prokaryotes > Bacteria > Betaproteobacteria > Diaphorobacter)
The steps and any description are KEGG's general ones. This genome's genes are matched to them by orthology.
Only part of this genome's gene assignments is listed here.

Reactions
  Malonyl-CoA + Acyl-carrier protein => Malonyl-[acyl-carrier protein]. Malonyl-CoA + Acyl-carrier protein <=> CoA + Malonyl-[acyl-carrier protein] (R01626, EC 2.3.1.39). Catalysed by [acyl-carrier-protein] S-malonyltransferase: fabD (HND92_14460).
  Apo-[acyl-carrier protein] => Acyl-carrier protein. CoA + Apo-[acyl-carrier protein] <=> Adenosine 3',5'-bisphosphate + Acyl-carrier protein (R01625, EC 2.7.8.7). Catalysed by holo-[acyl-carrier protein] synthase: HND92_14375.

Name of this pathway: Mycolic acid biosynthesis - Diaphorobacter sp. JS3050
KEGG pathway dij00074
Class: Metabolism > Lipid metabolism

Mycolic acids are alpha-alkyl, beta-hydroxy long-chain fatty acids, which are essential components of the cell walls of mycobacteria and related bacteria such as Nocardia and Rhodococcus. The structures of mycolic acids are composed of a meromycolic chain and an alpha-branch. Functional groups and carbon chain lengths vary depending on the genus, species and strain levels of bacteria. Corynebacteria also synthesize mycolic acids, called corynomycolic acids, which are shorter and less modified than mycobacterial mycolic acids. In mycobacteria, the biosynthetic pathway starts with de novo synthesis and elongation of fatty acids by FAS I and FAS II, respectively. FAS II products undergo further elongation, desaturation and modification to produce meromycolic acids, while carboxylation of very-long-chain acyl-CoA further elongated by FAS I yields carboxyacyl-CoA (alpha-branch). Mycolic beta-ketoester formed by condensation of the activated meromycolic chain and the carboxylated acyl chain, upon reduction, leads to the mature mycolate, TMM (trehalose monomycolate). Mycolyltransferase (Ag85) then catalyzes the transfer of a mycolate from TMM to the cell wall arabinogalactan and to other TMMs to form mAGP and TDM (trehalose dimycolate), respectively.
